De Novo Triacylglycerol Biosynthesis TG(20:2(11Z,14Z)/20:4(8Z,11Z,14Z,17Z)/18:4(6Z,9Z,12Z,15Z)) (PW142840)

Organism: Mus musculus
Category: Metabolic
Propagated by homology from PW035627

Description:
A triglyceride (TG, triacylglycerol, TAG, or triacylglyceride) is an ester derived from glycerol and three fatty acids. Triglycerides are the main constituents of body fat in humans and other animals, as well as vegetable fat. They are also present in the blood to enable the bidirectional transference of adipose fat and blood glucose from the liver, and are a major component of human skin oils. (Wikipedia) De novo biosynthesis of triglycerides is also known as the phosphatidic acid pathway, and it is mainly associated with the liver and adipose tissue. All membrane-localized enzymes are coloured dark green in the image. First, dihydroxyacetone phosphate (or glycerone phosphate) from glycolysis is used by the cytosolic enzyme glycerol-3-phosphate dehydrogenase [NAD(+)] to synthesize sn-glycerol 3-phosphate. Second, the mitochondrial outer membrane enzyme glycerol-3-phosphate acyltransferase esterifies an acyl-group to the sn-1 position of sn-glycerol 3-phosphate to form 1-acyl-sn-glycerol 3-phosphate (lysophosphatidic acid or LPA). The next three steps are localized to the endoplasmic reticulum membrane. The enzyme 1-acyl-sn-glycerol-3-phosphate acyltransferase converts LPA into phosphatidic acid (1,2-diacyl-sn-glycerol 3-phosphate) by esterifying an acyl-group to the sn-2 position of the glycerol backbone. Next, magnesium-dependent phosphatidate phosphatase catalyzes the conversion of phosphatidic acid into diacylglycerol. Last, the enzyme diacylglycerol O-acyltransferase synthesizes triacylglycerol from diacylglycerol and a fatty acyl-CoA.

Reactions among these elements:
1. Dihydroxyacetone phosphate + NADH => Glycerol 3-phosphate + NAD; enzyme: Glycerol-3-phosphate dehydrogenase [NAD(+)], cytoplasmic (Gpd1)
2. Eicosadienoyl-CoA + Glycerol 3-phosphate => Coenzyme A + LysoPA(20:2(11Z,14Z)/0:0); enzyme: Glycerol-3-phosphate acyltransferase (Gpam)
3. LysoPA(20:2(11Z,14Z)/0:0) + Eicosatetraenoyl-CoA => Coenzyme A + PA(20:2(11Z,14Z)/20:4(8Z,11Z,14Z,17Z)); enzyme: 1-Acyl-sn-glycerol-3-phosphate acyltransferase (Agpat2)
4. PA(20:2(11Z,14Z)/20:4(8Z,11Z,14Z,17Z)) + Water => DG(20:2(11Z,14Z)/20:4(8Z,11Z,14Z,17Z)/0:0) + Phosphate; enzyme: Phosphatidate phosphatase (Lpin1)
5. DG(20:2(11Z,14Z)/20:4(8Z,11Z,14Z,17Z)/0:0) + Stearidonoyl-CoA => TG(20:2(11Z,14Z)/20:4(8Z,11Z,14Z,17Z)/18:4(6Z,9Z,12Z,15Z)) + Coenzyme A; enzyme: Diacylglycerol O-acyltransferase

Proteins:
Glycerol-3-phosphate dehydrogenase [NAD(+)], cytoplasmic (Gpd1, P13707); Glycerol-3-phosphate dehydrogenase [NAD(+)], cytoplasmic (Gpd1, Q5DTS5); Glycerol-3-phosphate acyltransferase; 1-acyl-sn-glycerol-3-phosphate acyltransferase

Genes in the diagram:
Gpam, Agpat1, Lpin1, Dgat1

Metabolites:
Coenzyme A; DG(20:2(11Z,14Z)/20:4(8Z,11Z,14Z,17Z)/0:0); Dihydroxyacetone phosphate; Eicosadienoyl-CoA; Eicosatetraenoyl-CoA; Glycerol 3-phosphate; Hydrogen Ion; LysoPA(20:2(11Z,14Z)/0:0); NAD; NADH; PA(20:2(11Z,14Z)/20:4(8Z,11Z,14Z,17Z)); Phosphate; Stearidonoyl-CoA; TG(20:2(11Z,14Z)/20:4(8Z,11Z,14Z,17Z)/18:4(6Z,9Z,12Z,15Z)); Water